One subsystem of Path2Models BMID000000141907, a genome-scale metabolic model of Caldilinea aerophila (strain DSM 14535 / JCM 11387 / NBRC 104270 / STL-6-O1): 3 reactions and 2 genes.
The model assigns no subsystems; reactions are grouped by the KEGG pathway of their KEGG reaction, so a group may be only a fragment of its pathway. Arrows are two-way because the pipeline did not curate directions.

- H(+) + H2O + 2-phenylacetamide <-> H(+) + NH4(+) + phenylacetate in the intracellular. 2-phenylacetamide amidohydrolase (EC 3.5.1.4), encoded by CLDAP_08410.
- H2O + acrylamide <-> acrylate + NH4(+) in the intracellular. R05551 (EC 3.5.1.4, 3.5.1.49), encoded by CLDAP_08410.
- H(+) + 2-Hydroxy-6-oxoocta-2,4,7-trienoate <-> dioxygen + 3-Vinylcatechol in the intracellular. R05404 (EC 1.13.11.2), encoded by CLDAP_40990.

Genes: CLDAP_08410, CLDAP_40990

Subsystem: Styrene degradation